A KEGG organism pathway
Organism: Sphingomonas sanguinis (Prokaryotes > Bacteria > Alphaproteobacteria > Sphingomonas) (part 7 of 8)
Derived from the reference map by orthology, which does not show that the pathway is active here.

[Further reactions]
* Heme O <=> Heme A. Heme O + H2O + 2 Acceptor <=> Heme A + 2 Reduced acceptor (R07412, EC 1.17.99.9). Catalysed by heme a synthase: KV697_01305.
* L-Proline <=> Hydroxyproline. L-Proline + 2-Oxoglutarate + Oxygen <=> Hydroxyproline + Succinate + CO2 (R01252, EC 1.14.11.2). Catalysed by prolyl 4-hydroxylase: KV697_11110, KV697_15850, KV697_17135, KV697_18585.
* Hydroxyproline <=> L-1-Pyrroline-3-hydroxy-5-carboxylate. Hydroxyproline + NAD+ <=> L-1-Pyrroline-3-hydroxy-5-carboxylate + NADH + H+ (R03291, EC 1.5.1.2). Catalysed by pyrroline-5-carboxylate reductase: KV697_19375.
* Hydroxyproline <=> L-1-Pyrroline-3-hydroxy-5-carboxylate. Hydroxyproline + NADP+ <=> L-1-Pyrroline-3-hydroxy-5-carboxylate + NADPH + H+ (R03293, EC 1.5.1.2). Catalysed by pyrroline-5-carboxylate reductase: KV697_19375.
* alpha-D-Ribose 1-phosphate <=> D-Ribose 5-phosphate (R01057, EC 5.4.2.2). Catalysed by phosphoglucomutase: KV697_15770.
* UMP <=> UTP. UTP + H2O <=> UMP + Diphosphate (R00662, EC 3.6.1.9, 3.6.1.-). Catalysed by nucleoside triphosphate diphosphatase: mazG; nucleoside triphosphate pyrophosphatase: KV697_12395, KV697_15130.
* UMP <=> Uridine. UMP + H2O <=> Uridine + Orthophosphate (R00963, EC 3.1.3.5). Catalysed by 5'/3'-nucleotidase: surE.
* Riboflavin <=> FMN. FMN + H2O <=> Riboflavin + Orthophosphate (R00548, EC 3.1.3.2). Catalysed by 4-phytase / acid phosphatase: KV697_01050, KV697_10165; acid phosphatase (class A): KV697_18975.
* Thiamin diphosphate <=> Thiamin triphosphate. Thiamin diphosphate + ADP <=> Thiamin triphosphate + AMP (R11319, EC 2.7.4.3). Catalysed by adenylate kinase: KV697_08680.
* 1-Phosphatidyl-D-myo-inositol <=> Inositol 1-phosphate. 1-Phosphatidyl-D-myo-inositol + H2O <=> Inositol 1-phosphate + 1,2-Diacyl-sn-glycerol (R03332, EC 3.1.4.3). Catalysed by phospholipase C: KV697_18165.
* Inositol 1-phosphate <=> myo-Inositol. Inositol 1-phosphate + H2O <=> myo-Inositol + Orthophosphate (R01185, EC 3.1.3.25). Catalysed by myo-inositol-1(or 4)-monophosphatase: KV697_04190, KV697_07645.
* Triacylated phosphatidyl-myo-inositol dimannoside <=> Triacylated phosphatidyl-myo-inositol trimannoside. GDP-D-mannose + Triacylated phosphatidyl-myo-inositol dimannoside <=> GDP + Triacylated phosphatidyl-myo-inositol trimannoside (R11994, EC 2.4.1.-). Catalysed by alpha-1,6-mannosyltransferase: KV697_11970.
* Menaquinone <=> Menaquinol. Menaquinone + H+ + NADH <=> Menaquinol + NAD+ (R02964, EC 1.6.5.2). Catalysed by NAD(P)H dehydrogenase (quinone): wrbA (KV697_06285).
* 4-Hydroxybenzoate <=> 4-Hydroxybenzaldehyde. 4-Hydroxybenzaldehyde + NAD+ + H2O <=> 4-Hydroxybenzoate + NADH + H+ (R01293, EC 1.2.1.28). Catalysed by benzaldehyde dehydrogenase (NAD): KV697_00070.
* 2-Polyprenyl-6-methoxyphenol <=> 2-Polyprenyl-6-methoxy-1,4-benzoquinone. 2-Polyprenyl-6-methoxyphenol + Oxygen <=> 2-Polyprenyl-6-methoxy-1,4-benzoquinone + H2O (R08773, EC 1.14.13.-). Catalysed by 2-octaprenyl-6-methoxyphenol hydroxylase: KV697_12185.
* 2-Polyprenyl-6-methoxy-1,4-benzoquinone <=> 2-Polyprenyl-3-methyl-6-methoxy-1,4-benzoquinone. 2-Polyprenyl-6-methoxy-1,4-benzoquinone + S-Adenosyl-L-methionine <=> 2-Polyprenyl-3-methyl-6-methoxy-1,4-benzoquinone + S-Adenosyl-L-homocysteine (R08774). Catalysed by demethylmenaquinone methyltransferase / 2-methoxy-6-polyprenyl-1,4-benzoquinol methylase: KV697_18005.
* 2-Polyprenyl-3-methyl-6-methoxy-1,4-benzoquinone <=> 2-Polyprenyl-3-methyl-5-hydroxy-6-methoxy-1,4-benzoquinone. 2-Polyprenyl-3-methyl-6-methoxy-1,4-benzoquinone + Reduced acceptor + Oxygen <=> 2-Polyprenyl-3-methyl-5-hydroxy-6-methoxy-1,4-benzoquinone + Acceptor + H2O (R08775, EC 1.14.13.-). Catalysed by 3-demethoxyubiquinol 3-hydroxylase: KV697_08045.
* Links Ubiquinol and Ubiquinone. 2 Ubiquinol + Oxygen + 4 H+ <=> 2 Ubiquinone + 2 H2O + 4 H+ (R11325, EC 7.1.1.7). Catalysed by cytochrome bd ubiquinol oxidase subunit I: KV697_11350; cytochrome bd ubiquinol oxidase subunit II: cydB (KV697_11355).
* Links Ubiquinol and Ubiquinone. 2 Ubiquinol + Oxygen + 8 H+ <=> 2 Ubiquinone + 2 H2O + 8 H+ (R11335, EC 7.1.1.3). Catalysed by cytochrome o ubiquinol oxidase subunit II: cyoA (KV697_02255), cyoA (KV697_15745); cytochrome o ubiquinol oxidase subunit I: cyoB (KV697_02260), cyoB (KV697_15750).
* meso-2,6-Diaminoheptanedioate <=> UDP-N-acetylmuramoyl-L-alanyl-gamma-D-glutamyl-meso-2,6-diaminopimelate. ATP + UDP-N-acetylmuramoyl-L-alanyl-D-glutamate + meso-2,6-Diaminoheptanedioate <=> ADP + Orthophosphate + UDP-N-acetylmuramoyl-L-alanyl-gamma-D-glutamyl-meso-2,6-diaminopimelate (R02788, EC 6.3.2.13). Catalysed by UDP-N-acetylmuramoyl-L-alanyl-D-glutamate--2,6-diaminopimelate ligase: KV697_05715.
* UDP-N-acetylmuramoyl-L-alanyl-gamma-D-glutamyl-meso-2,6-diaminopimelate <=> UDP-N-acetylmuramoyl-L-alanyl-D-glutamyl-6-carboxy-L-lysyl-D-alanyl-D-alanine. ATP + UDP-N-acetylmuramoyl-L-alanyl-gamma-D-glutamyl-meso-2,6-diaminopimelate + D-Alanyl-D-alanine <=> ADP + Orthophosphate + UDP-N-acetylmuramoyl-L-alanyl-D-glutamyl-6-carboxy-L-lysyl-D-alanyl-D-alanine (R04617, EC 6.3.2.10). Catalysed by UDP-N-acetylmuramoyl-tripeptide--D-alanyl-D-alanine ligase: KV697_05710.
* UDP-N-acetylmuramoyl-L-alanyl-D-glutamyl-6-carboxy-L-lysyl-D-alanyl-D-alanine <=> Undecaprenyl-diphospho-N-acetylmuramoyl-L-alanyl-D-glutamyl-meso-2,6-diaminopimeloyl-D-alanyl-D-alanine. UDP-N-acetylmuramoyl-L-alanyl-D-glutamyl-6-carboxy-L-lysyl-D-alanyl-D-alanine + di-trans,poly-cis-Undecaprenyl phosphate <=> UMP + Undecaprenyl-diphospho-N-acetylmuramoyl-L-alanyl-D-glutamyl-meso-2,6-diaminopimeloyl-D-alanyl-D-alanine (R05630, EC 2.7.8.13). Catalysed by phospho-N-acetylmuramoyl-pentapeptide-transferase: mraY (KV697_05705).
* Undecaprenyl-diphospho-N-acetylmuramoyl-L-alanyl-D-glutamyl-meso-2,6-diaminopimeloyl-D-alanyl-D-alanine <=> Undecaprenyl-diphospho-N-acetylmuramoyl-(N-acetylglucosamine)-L-alanyl-D-glutamyl-meso-2,6-diaminopimeloyl-D-alanyl-D-alanine. Undecaprenyl-diphospho-N-acetylmuramoyl-L-alanyl-D-glutamyl-meso-2,6-diaminopimeloyl-D-alanyl-D-alanine + UDP-N-acetyl-alpha-D-glucosamine <=> Undecaprenyl-diphospho-N-acetylmuramoyl-(N-acetylglucosamine)-L-alanyl-D-glutamyl-meso-2,6-diaminopimeloyl-D-alanyl-D-alanine + UDP (R05032, EC 2.4.1.227). Catalysed by UDP-N-acetylglucosamine--N-acetylmuramyl-(pentapeptide) pyrophosphoryl-undecaprenol N-acetylglucosamine transferase: murG (KV697_05690).
* UDP-glucose <=> D-Glucose 1-phosphate. UDP-glucose + H2O <=> UMP + D-Glucose 1-phosphate (R00287, EC 3.6.1.9). Catalysed by nucleoside triphosphate diphosphatase: mazG.
* Sucrose <=> D-Glucose + D-Fructose. Sucrose + H2O <=> D-Fructose + D-Glucose (R00801, EC 3.2.1.20). Catalysed by alpha-glucosidase: KV697_01345, KV697_01915, KV697_14290, KV697_14295, KV697_18925.
* D-Glucose <=> Sucrose. D-Glucose + Levan <=> Sucrose + Levan (R05140, EC 2.4.1.10). Catalysed by levansucrase: KV697_04550.
* alpha,alpha-Trehalose <=> D-Glucose. alpha,alpha-Trehalose + H2O <=> 2 D-Glucose (R00010, EC 3.2.1.28). Catalysed by alpha,alpha-trehalase: treF (KV697_15635).
* UDP-glucose <=> alpha,alpha'-Trehalose 6-phosphate. UDP-glucose + alpha-D-Glucose 6-phosphate <=> UDP + alpha,alpha'-Trehalose 6-phosphate (R02737, EC 2.4.1.15). Catalysed by trehalose 6-phosphate synthase: KV697_15660.
* alpha,alpha'-Trehalose 6-phosphate <=> alpha,alpha-Trehalose. alpha,alpha'-Trehalose 6-phosphate + H2O <=> alpha,alpha-Trehalose + Orthophosphate (R02778, EC 3.1.3.12). Catalysed by trehalose 6-phosphate phosphatase: otsB (KV697_15670).
* Cellobiose <=> D-Glucose. Cellobiose + H2O <=> 2 D-Glucose (R00306, EC 3.2.1.21). Catalysed by beta-glucosidase: KV697_00220, KV697_03150, KV697_04400, KV697_18515, KV697_18540; beta-glucosidase: KV697_18125.
* Cellulose <=> Cellodextrin. Cellulose + H2O <=> Cellulose + Cellodextrin (R11307, EC 3.2.1.4). Catalysed by endoglucanase: KV697_18130, KV697_19250.
* Cellodextrin <=> Cellobiose. Cellodextrin + (n-2) H2O <=> (n-2) D-Glucose + Cellobiose (R02887, EC 3.2.1.21). Catalysed by beta-glucosidase: KV697_00220, KV697_03150, KV697_04400, KV697_18515, KV697_18540; beta-glucosidase: KV697_18125.
* Cellodextrin <=> Cellobiose (R11308, EC 3.2.1.4). Catalysed by endoglucanase: KV697_18130, KV697_19250.
* beta-D-Glucoside <=> D-Glucose. beta-D-Glucoside + H2O <=> D-Glucose + ROH (R03527, EC 3.2.1.21). Catalysed by beta-glucosidase: KV697_00220, KV697_03150, KV697_04400, KV697_18515, KV697_18540; beta-glucosidase: KV697_18125.
* O-Succinyl-L-homoserine <=> L-Homocysteine. O-Succinyl-L-homoserine + Hydrogen sulfide <=> L-Homocysteine + Succinate (R01288, EC 2.5.1.-). Catalysed by O-succinylhomoserine sulfhydrylase: KV697_07260.
* Toluate <=> cis-1,2-Dihydroxy-4-methylcyclohexa-3,5-diene-1-carboxylate. Toluate + Oxygen + NADPH + H+ <=> cis-1,2-Dihydroxy-4-methylcyclohexa-3,5-diene-1-carboxylate + NADP+ (R05291, EC 1.14.12.-). Catalysed by benzoate/toluate 1,2-dioxygenase subunit alpha: KV697_00115; benzoate/toluate 1,2-dioxygenase subunit beta: benB; benzoate/toluate 1,2-dioxygenase reductase component: KV697_00105.
* cis-1,2-Dihydroxy-4-methylcyclohexa-3,5-diene-1-carboxylate <=> 4-Methylcatechol. cis-1,2-Dihydroxy-4-methylcyclohexa-3,5-diene-1-carboxylate + NADP+ <=> 4-Methylcatechol + CO2 + NADPH + H+ (R05293, EC 1.3.1.67). Catalysed by dihydroxycyclohexadiene carboxylate dehydrogenase: KV697_00100.
* 3-Hydroxyanthranilate <=> Cinnavalininate. 2 3-Hydroxyanthranilate + 4 Oxygen <=> Cinnavalininate + 2 Superoxide + 2 Hydrogen peroxide + 2 H+ (R02670, EC 1.11.1.21, 1.11.1.6). Catalysed by catalase: KV697_01480; catalase-peroxidase: katG.
* Nicotinate D-ribonucleotide <=> Nicotinate. Nicotinate D-ribonucleotide + Diphosphate + ADP + Orthophosphate <=> Nicotinate + 5-Phospho-alpha-D-ribose 1-diphosphate + ATP + H2O + H+ (R01724, EC 6.3.4.21). Catalysed by nicotinate phosphoribosyltransferase: pncB (KV697_09270).
* Nicotinate D-ribonucleotide <=> Deamino-NAD+. Deamino-NAD+ + H2O <=> AMP + Nicotinate D-ribonucleotide (R03004, EC 3.6.1.22, 3.6.1.9). Catalysed by NAD+ diphosphatase: nudC (KV697_07500); nucleoside triphosphate diphosphatase: mazG.
* Nicotinate D-ribonucleotide <=> Nicotinate D-ribonucleoside. Nicotinate D-ribonucleotide + H2O <=> Nicotinate D-ribonucleoside + Orthophosphate (R03346, EC 3.1.3.5). Catalysed by 5'/3'-nucleotidase: surE.
* NAD+ <=> NADP+. ATP + NAD+ <=> ADP + NADP+ (R00104, EC 2.7.1.23). Catalysed by NAD+ kinase: KV697_03755.
* NAD+ <=> Nicotinamide. NAD+ + Histone N6-acetyl-L-lysine + H2O <=> Nicotinamide + Histone-L-lysine + O-Acetyl-ADP-ribose + H+ (R10633, EC 2.3.1.286). Catalysed by NAD-dependent protein deacetylase/lipoamidase: KV697_07640.
* NAD+ <=> Nicotinamide. NAD+ + Protein N6-acetyl-L-lysine + H2O <=> Nicotinamide + Protein lysine + O-Acetyl-ADP-ribose + H+ (R10634, EC 2.3.1.286). Catalysed by NAD-dependent protein deacetylase/lipoamidase: KV697_07640.
* NAD+ <=> NADP+. NADPH + NAD+ + H+ <=> NADP+ + NADH + H+ (R13176, EC 7.1.1.1). Catalysed by proton-translocating NAD(P)+ transhydrogenase subunit alpha: KV697_10265, KV697_10275; proton-translocating NAD(P)+ transhydrogenase subunit beta: KV697_10260.
* dGDP <=> dGTP. dGTP + Pyruvate <=> dGDP + Phosphoenolpyruvate (R01858, EC 2.7.1.40). Catalysed by pyruvate kinase: pyk.
* dGDP <=> dGMP. ATP + dGMP <=> ADP + dGDP (R02090, EC 2.7.4.8). Catalysed by guanylate kinase: gmk.
* dCDP <=> dCMP. ATP + dCMP <=> ADP + dCDP (R01665, EC 2.7.4.25). Catalysed by CMP/dCMP kinase: cmk.
* 4-Methyl-2-oxopentanoate <=> L-Leucine. L-Leucine + H2O + NAD+ <=> 4-Methyl-2-oxopentanoate + Ammonia + NADH + H+ (R01088, EC 1.4.1.9). Catalysed by leucine dehydrogenase: KV697_08035, KV697_17205.
* Links Enzyme N6-(lipoyl)lysine + 4-Methyl-2-oxopentanoate and [Dihydrolipoyllysine-residue (2-methylpropanoyl)transferase] S-(3-methylbutanoyl)dihydrolipoyllysine. 4-Methyl-2-oxopentanoate + Enzyme N6-(lipoyl)lysine <=> [Dihydrolipoyllysine-residue (2-methylpropanoyl)transferase] S-(3-methylbutanoyl)dihydrolipoyllysine + CO2 (R01702, EC 1.2.4.4). Catalysed by 2-oxoisovalerate dehydrogenase E1 component subunit alpha: KV697_09795; 2-oxoisovalerate dehydrogenase E1 component subunit beta: KV697_09790.
* 1,4-beta-D-Mannan <=> D-Mannose. 1,4-beta-D-Mannan + (n-1) H2O <=> n D-Mannose (R01332, EC 3.2.1.78). Catalysed by mannan endo-1,4-beta-mannosidase: KV697_00165; mannan endo-1,4-beta-mannosidase: KV697_00225.
* L-Alanine <=> Pyruvate. L-Alanine + NAD+ + H2O <=> Pyruvate + Ammonia + NADH + H+ (R00396, EC 1.4.1.1). Catalysed by alanine dehydrogenase: ald (KV697_06310).
* L-Alanine <=> D-Alanine (R00401, EC 5.1.1.1). Catalysed by alanine racemase: alr (KV697_08205).
* (1R,6S)-1,6-Dihydroxycyclohexa-2,4-diene-1-carboxylate <=> Benzoate. Benzoate + NADPH + H+ + Oxygen <=> (1R,6S)-1,6-Dihydroxycyclohexa-2,4-diene-1-carboxylate + NADP+ (R05622, EC 1.14.12.10). Catalysed by benzoate/toluate 1,2-dioxygenase subunit alpha: KV697_00115; benzoate/toluate 1,2-dioxygenase subunit beta: benB; benzoate/toluate 1,2-dioxygenase reductase component: KV697_00105.
* Indole <=> L-Tryptophan. L-Serine + Indole <=> L-Tryptophan + H2O (R00674, EC 4.2.1.20). Catalysed by tryptophan synthase alpha chain: trpA; tryptophan synthase beta chain: trpB.
* Pyridoxal phosphate <=> Pyridoxamine phosphate. Pyridoxamine phosphate + H2O + Oxygen <=> Pyridoxal phosphate + Ammonia + Hydrogen peroxide (R00277, EC 1.4.3.5). Catalysed by pyridoxamine 5'-phosphate oxidase: pdxH.
* D-Gluconic acid <=> D-Glucono-1,5-lactone. D-Glucono-1,5-lactone + H2O <=> D-Gluconic acid (R01519, EC 3.1.1.17). Catalysed by gluconolactonase: KV697_17545.
* D-Glucono-1,5-lactone <=> beta-D-Glucose. beta-D-Glucose + NAD+ <=> D-Glucono-1,5-lactone + NADH + H+ (R01520, EC 1.1.1.47). Catalysed by glucose 1-dehydrogenase: KV697_18240.
* D-Glucono-1,5-lactone <=> beta-D-Glucose. beta-D-Glucose + NADP+ <=> D-Glucono-1,5-lactone + NADPH + H+ (R01521, EC 1.1.1.47). Catalysed by glucose 1-dehydrogenase: KV697_18240.
* D-Glucono-1,5-lactone <=> D-Glucose. D-Glucose + Ubiquinone <=> D-Glucono-1,5-lactone + Ubiquinol (R06620, EC 1.1.5.2). Catalysed by quinoprotein glucose dehydrogenase: KV697_00390, KV697_19505.
* D-Gluconic acid <=> 6-Phospho-D-gluconate. ATP + D-Gluconic acid <=> ADP + 6-Phospho-D-gluconate (R01737, EC 2.7.1.12). Catalysed by gluconokinase: KV697_01665.
* 2-Dehydro-3-deoxy-D-gluconate <=> (4S)-4,6-Dihydroxy-2,5-dioxohexanoate. 2-Dehydro-3-deoxy-D-gluconate + NAD+ <=> (4S)-4,6-Dihydroxy-2,5-dioxohexanoate + NADH + H+ (R01542, EC 1.1.1.127). Catalysed by 2-dehydro-3-deoxy-D-gluconate 5-dehydrogenase: kduD (KV697_00830).
* O-Phospho-L-serine <=> L-Cysteine. O-Phospho-L-serine + Hydrogen sulfide <=> L-Cysteine + Orthophosphate (R07274, EC 2.5.1.47). Catalysed by cysteine synthase: KV697_17550.
* Tryptamine <=> Indole-3-acetaldehyde. Tryptamine + H2O + Oxygen <=> Indole-3-acetaldehyde + Ammonia + Hydrogen peroxide (R02173, EC 1.4.3.4). Catalysed by monoamine oxidase: KV697_04930.
* Thymidine <=> dTMP. ATP + Thymidine <=> ADP + dTMP (R01567, EC 2.7.1.21). Catalysed by thymidine kinase: KV697_14475.
* dTTP <=> dTMP. dTTP + H2O <=> dTMP + Diphosphate (R11323, EC 3.6.1.9, 3.6.1.-). Catalysed by nucleoside triphosphate diphosphatase: mazG; nucleoside triphosphate pyrophosphatase: KV697_12395, KV697_15130.
* Thymidine <=> dTMP. dTMP + H2O <=> Thymidine + Orthophosphate (R01569, EC 3.1.3.5). Catalysed by 5'/3'-nucleotidase: surE.
* 7,8-Diaminononanoate <=> 8-Amino-7-(carboxyamino)nonanoate. 7,8-Diaminononanoate + CO2 <=> 8-Amino-7-(carboxyamino)nonanoate (R12933, EC 6.3.3.3). Catalysed by dethiobiotin synthetase: KV697_12075, bioD.
* 3-Hydroxypimeloyl-CoA <=> 3-Oxopimeloyl-CoA. 3-Hydroxypimeloyl-CoA + NAD+ <=> 3-Oxopimeloyl-CoA + NADH + H+ (R05305, EC 1.1.1.35). Catalysed by 3-hydroxyacyl-CoA dehydrogenase: KV697_04590.
* 3-Oxopimeloyl-CoA <=> Glutaryl-CoA. 3-Oxopimeloyl-CoA + CoA <=> Glutaryl-CoA + Acetyl-CoA (R05586, EC 2.3.1.16). Catalysed by acetyl-CoA acyltransferase: KV697_04595.
* Biotin <=> Biotinyl-5'-AMP. ATP + Biotin <=> Diphosphate + Biotinyl-5'-AMP (R01074, EC 6.3.4.15). Catalysed by BirA family transcriptional regulator, biotin operon repressor / biotin---[acetyl-CoA-carboxylase] ligase: KV697_04115.
* Biotinyl-5'-AMP <=> Holo-[carboxylase]. Biotinyl-5'-AMP + Apo-[carboxylase] <=> AMP + Holo-[carboxylase] (R05145, EC 6.3.4.15). Catalysed by BirA family transcriptional regulator, biotin operon repressor / biotin---[acetyl-CoA-carboxylase] ligase: KV697_04115.
* HCO3- <=> CO2. HCO3- + H+ <=> CO2 + H2O (R10092, EC 4.2.1.1). Catalysed by carbonic anhydrase: KV697_02575, KV697_04865; carbonic anhydrase: KV697_02165.
* Maltose <=> D-Glucose. Maltose + H2O <=> 2 D-Glucose (R00028, EC 3.2.1.20). Catalysed by alpha-glucosidase: KV697_01345, KV697_01915, KV697_14290, KV697_14295, KV697_18925.
* Maltose <=> D-Glucose. Amylose + n D-Glucose <=> n Maltose (R05196, EC 2.4.1.25). Catalysed by 4-alpha-glucanotransferase: malQ.
* Tetrahydrobiopterin <=> 4a-Hydroxytetrahydrobiopterin. L-Phenylalanine + Tetrahydrobiopterin + Oxygen <=> L-Tyrosine + 4a-Hydroxytetrahydrobiopterin (R07211, EC 1.14.16.1). Catalysed by phenylalanine-4-hydroxylase: phhA.
* 4a-Hydroxytetrahydrobiopterin <=> Dihydrobiopterin. 4a-Hydroxytetrahydrobiopterin <=> Dihydrobiopterin + H2O (R04734, EC 4.2.1.96). Catalysed by 4a-hydroxytetrahydrobiopterin dehydratase: KV697_12095.
* Tetrahydrobiopterin <=> 7,8-Dihydrobiopterin. Tetrahydrobiopterin + NADP+ <=> 7,8-Dihydrobiopterin + NADPH + H+ (R11765, EC 1.5.1.3). Catalysed by dihydrofolate reductase: KV697_16070.
* Naringenin <=> Naringenin 7-O-beta-D-glucoside. Naringenin 7-O-beta-D-glucoside + H2O <=> Naringenin + beta-D-Glucose (R13081, EC 3.2.1.21). Catalysed by beta-glucosidase: KV697_00220, KV697_03150, KV697_04400, KV697_18515, KV697_18540; beta-glucosidase: KV697_18125.
* Tyramine <=> 4-Hydroxyphenylacetaldehyde. Tyramine + H2O + Oxygen <=> 4-Hydroxyphenylacetaldehyde + Ammonia + Hydrogen peroxide (R02382, EC 1.4.3.4). Catalysed by monoamine oxidase: KV697_04930.
* (S)-4-Hydroxymandelonitrile <=> Dhurrin. Dhurrin + H2O <=> (S)-4-Hydroxymandelonitrile + beta-D-Glucose (R10035, EC 3.2.1.21). Catalysed by beta-glucosidase: KV697_00220, KV697_03150, KV697_04400, KV697_18515, KV697_18540; beta-glucosidase: KV697_18125.
* 3-Dehydrosphinganine <=> Oxidized ceramide. 3-Dehydrosphinganine + Acyl-CoA <=> Oxidized ceramide + CoA (R13552, EC 2.3.1.-). Catalysed by bacterial ceramide synthase: KV697_16655.
* Galactosylceramide <=> Sulfatide. Sulfatide + H2O <=> Galactosylceramide + Sulfate (R04856, EC 3.1.6.1). Catalysed by arylsulfatase: KV697_00845.
* Reduced FMN <=> FMN. Reduced FMN + NADP+ <=> FMN + NADPH + H+ (R05706, EC 1.5.1.38). Catalysed by FMN reductase: KV697_15550.
* Reduced FMN <=> Dimethylbenzimidazole. Reduced FMN + Oxygen <=> Dimethylbenzimidazole + D-Erythrose 4-phosphate + H2O (R09083, EC 1.13.11.79). Catalysed by 5,6-dimethylbenzimidazole synthase: bluB (KV697_06570).
* S-(Hydroxymethyl)glutathione <=> S-Formylglutathione. S-(Hydroxymethyl)glutathione + NAD+ <=> S-Formylglutathione + NADH + H+ (R06983, EC 1.1.1.284). Catalysed by S-(hydroxymethyl)glutathione dehydrogenase / alcohol dehydrogenase: KV697_05500.
* S-Formylglutathione <=> Formate. S-Formylglutathione + H2O <=> Formate + Glutathione (R00527, EC 3.1.2.12). Catalysed by S-formylglutathione hydrolase: fghA (KV697_05480).
* (GalNAc)2 (GlcA)1 (S)2 <=> DWA-2. G12336 + H2O <=> DWA-2 + N-Acetylgalactosamine 4-sulfate (R07825, EC 3.2.1.35). Catalysed by hyaluronoglucosaminidase: KV697_06540.
* Molybdoenzyme molybdenum cofactor <=> Guanylyl molybdenum cofactor. Molybdoenzyme molybdenum cofactor + GTP <=> Guanylyl molybdenum cofactor + Diphosphate (R11581, EC 2.7.7.77). Catalysed by molybdenum cofactor guanylyltransferase: KV697_05850.
* Molybdoenzyme molybdenum cofactor <=> Cytidylyl molybdenum cofactor. Molybdoenzyme molybdenum cofactor + CTP <=> Cytidylyl molybdenum cofactor + Diphosphate (R11582, EC 2.7.7.76). Catalysed by molybdenum cofactor cytidylyltransferase: KV697_07890.
* Dopamine <=> 3,4-Dihydroxyphenylacetaldehyde. Dopamine + H2O + Oxygen <=> 3,4-Dihydroxyphenylacetaldehyde + Ammonia + Hydrogen peroxide (R04300, EC 1.4.3.4). Catalysed by monoamine oxidase: KV697_04930.
* 3-Methoxytyramine <=> 3-Methoxy-4-hydroxyphenylacetaldehyde. 3-Methoxytyramine + H2O + Oxygen <=> 3-Methoxy-4-hydroxyphenylacetaldehyde + Hydrogen peroxide + Ammonia (R04890, EC 1.4.3.4). Catalysed by monoamine oxidase: KV697_04930.
* 5-Oxoproline <=> L-Glutamate. ATP + 5-Oxoproline + 2 H2O <=> ADP + Orthophosphate + L-Glutamate (R00251, EC 3.5.2.9). Catalysed by 5-oxoprolinase (ATP-hydrolysing): KV697_18985.
* Propanoate <=> Propanoyl-CoA. ATP + Propanoate + CoA <=> AMP + Diphosphate + Propanoyl-CoA (R00925, EC 6.2.1.1). Catalysed by acetyl-CoA synthetase: acs.
* myo-Inositol 4-phosphate <=> myo-Inositol. myo-Inositol 4-phosphate + H2O <=> myo-Inositol + Orthophosphate (R01186, EC 3.1.3.25). Catalysed by myo-inositol-1(or 4)-monophosphatase: KV697_04190, KV697_07645.
* Agmatine <=> N-Carbamoylputrescine. Agmatine + H2O <=> N-Carbamoylputrescine + Ammonia (R01416, EC 3.5.3.12). Catalysed by agmatine deiminase: KV697_09695.
* N-Carbamoylputrescine <=> Putrescine. N-Carbamoylputrescine + H2O <=> Putrescine + CO2 + Ammonia (R01152, EC 3.5.1.53). Catalysed by N-carbamoylputrescine amidase: aguB (KV697_09680).
* L-Noradrenaline <=> 3,4-Dihydroxymandelaldehyde. L-Noradrenaline + H2O + Oxygen <=> 3,4-Dihydroxymandelaldehyde + Ammonia + Hydrogen peroxide (R02532, EC 1.4.3.4). Catalysed by monoamine oxidase: KV697_04930.
* 3,4-Dihydroxymandelaldehyde <=> L-Adrenaline. L-Adrenaline + H2O + Oxygen <=> 3,4-Dihydroxymandelaldehyde + Methylamine + Hydrogen peroxide (R02919, EC 1.4.3.4). Catalysed by monoamine oxidase: KV697_04930.
* L-Metanephrine <=> 3-Methoxy-4-hydroxyphenylglycolaldehyde. L-Metanephrine + H2O + Oxygen <=> 3-Methoxy-4-hydroxyphenylglycolaldehyde + Hydrogen peroxide + Methylamine (R04894, EC 1.4.3.4). Catalysed by monoamine oxidase: KV697_04930.
* 3,4-Dihydroxymandelaldehyde <=> 3,4-Dihydroxyphenylethyleneglycol. 3,4-Dihydroxyphenylethyleneglycol + NAD+ <=> 3,4-Dihydroxymandelaldehyde + NADH + H+ (R04880, EC 1.1.1.1). Catalysed by S-(hydroxymethyl)glutathione dehydrogenase / alcohol dehydrogenase: KV697_05500; alcohol dehydrogenase, propanol-preferring: adhP.
* L-Normetanephrine <=> 3-Methoxy-4-hydroxyphenylglycolaldehyde. L-Normetanephrine + H2O + Oxygen <=> 3-Methoxy-4-hydroxyphenylglycolaldehyde + Ammonia + Hydrogen peroxide (R04893, EC 1.4.3.4). Catalysed by monoamine oxidase: KV697_04930.
* L-Glutamate 5-semialdehyde <=> L-Glutamate. L-Glutamate 5-semialdehyde + NAD+ + H2O <=> L-Glutamate + NADH + H+ (R00245, EC 1.2.1.88). Catalysed by RHH-type transcriptional regulator, proline utilization regulon repressor / proline dehydrogenase / delta 1-pyrroline-5-carboxylate dehydrogenase: KV697_06520.
* 3'-Phosphoadenylyl sulfate <=> Adenylyl sulfate. 3'-Phosphoadenylyl sulfate + H2O <=> Adenylyl sulfate + Orthophosphate (R00508, EC 3.1.3.7). Catalysed by 3'(2'), 5'-bisphosphate nucleotidase: KV697_03090.
* D-Galactose <=> D-Galactono-1,4-lactone. D-Galactose + NAD+ <=> D-Galactono-1,4-lactone + NADH + H+ (R01094, EC 1.1.1.48). Catalysed by D-galactose 1-dehydrogenase: KV697_05150.
* D-Galactose <=> D-Galactono-1,4-lactone. D-Galactose + NADP+ <=> D-Galactono-1,4-lactone + NADPH + H+ (R01097, EC 1.1.1.48). Catalysed by D-galactose 1-dehydrogenase: KV697_05150.
* Arabinan <=> L-Arabinose. Arabinan + H2O <=> Arabinan + L-Arabinose (R01762, EC 3.2.1.55). Catalysed by alpha-L-arabinofuranosidase: KV697_01035, KV697_12335; arabinoxylan arabinofuranohydrolase: KV697_09880.
* Lactose <=> alpha-D-Glucose + D-Galactose. Lactose + H2O <=> alpha-D-Glucose + D-Galactose (R01678, EC 3.2.1.23). Catalysed by beta-galactosidase: KV697_04345, KV697_08530, KV697_12340, KV697_18940.
* Raffinose <=> Sucrose. Raffinose + H2O <=> D-Galactose + Sucrose (R01103, EC 3.2.1.22). Catalysed by alpha-galactosidase: KV697_00230, KV697_03155, KV697_04660.
* Melibiose <=> D-Glucose. Melibiose + H2O <=> D-Galactose + D-Glucose (R01101, EC 3.2.1.22). Catalysed by alpha-galactosidase: KV697_00230, KV697_03155, KV697_04660.
* D-Gal alpha 1->6D-Gal alpha 1->6D-Glucose <=> D-Galactose. D-Gal alpha 1->6D-Gal alpha 1->6D-Glucose + H2O <=> D-Galactose + Melibiose (R05549, EC 3.2.1.22). Catalysed by alpha-galactosidase: KV697_00230, KV697_03155, KV697_04660.
* Raffinose <=> Stachyose. Stachyose + H2O <=> Raffinose + D-Galactose (R03634, EC 3.2.1.22). Catalysed by alpha-galactosidase: KV697_00230, KV697_03155, KV697_04660.
* sn-Glycerol 3-phosphate <=> Glycerone phosphate. sn-Glycerol 3-phosphate + NAD+ <=> Glycerone phosphate + NADH + H+ (R00842, EC 1.1.1.94). Catalysed by glycerol-3-phosphate dehydrogenase (NAD(P)+): KV697_12575.
* sn-Glycerol 3-phosphate <=> Glycerone phosphate. sn-Glycerol 3-phosphate + NADP+ <=> Glycerone phosphate + NADPH + H+ (R00844, EC 1.1.1.94). Catalysed by glycerol-3-phosphate dehydrogenase (NAD(P)+): KV697_12575.
* sn-Glycerol 3-phosphate <=> Glycerol. ATP + Glycerol <=> ADP + sn-Glycerol 3-phosphate (R00847, EC 2.7.1.30). Catalysed by glycerol kinase: glpK (KV697_19025).
* sn-Glycerol 3-phosphate <=> 1-Acyl-sn-glycerol 3-phosphate. Acyl phosphate + sn-Glycerol 3-phosphate <=> 1-Acyl-sn-glycerol 3-phosphate + Orthophosphate (R12241, EC 2.3.1.275). Catalysed by acyl phosphate:glycerol-3-phosphate acyltransferase: plsY (KV697_15235).
* N-Acetyl-D-glucosamine 6-phosphate <=> D-Glucosamine 6-phosphate. N-Acetyl-D-glucosamine 6-phosphate + H2O <=> D-Glucosamine 6-phosphate + Acetate (R02059, EC 3.5.1.25). Catalysed by N-acetylglucosamine-6-phosphate deacetylase: nagA (KV697_04350).
* Phytic acid <=> Inositol 1,2,3,5,6-pentakisphosphate. Phytic acid + H2O <=> Inositol 1,2,3,5,6-pentakisphosphate + Orthophosphate (R03372, EC 3.1.3.26). Catalysed by 4-phytase / acid phosphatase: KV697_01050, KV697_10165.
* Lactosylceramide <=> Globotriaosylceramide. H2O + Globotriaosylceramide <=> D-Galactose + Lactosylceramide (R05961, EC 3.2.1.22). Catalysed by alpha-galactosidase: KV697_00230, KV697_03155, KV697_04660.
* Globotriaosylceramide <=> Globoside. H2O + Globoside <=> N-Acetyl-D-galactosamine + Globotriaosylceramide (R05963, EC 3.2.1.52). Catalysed by hexosaminidase: KV697_06545.
* GM3 <=> GM2. GM2 + H2O <=> GM3 + N-Acetyl-D-galactosamine (R06004, EC 3.2.1.52). Catalysed by hexosaminidase: KV697_06545.
* Pectate <=> D-Galacturonate. Pectate + H2O <=> D-Galacturonate + Pectate (R01982, EC 3.2.1.15). Catalysed by polygalacturonase: KV697_17525.
* 5-Dehydro-4-deoxy-D-glucuronate <=> (4S)-4,6-Dihydroxy-2,5-dioxohexanoate (R04383, EC 5.3.1.17). Catalysed by 4-deoxy-L-threo-5-hexosulose-uronate ketol-isomerase: kduI (KV697_00825).
* Ethanolamine <=> Acetaldehyde. Ethanolamine <=> Acetaldehyde + Ammonia (R00749, EC 4.3.1.7). Catalysed by ethanolamine ammonia-lyase large subunit: KV697_09950; ethanolamine ammonia-lyase small subunit: eutC (KV697_09955).
* CDP-diacylglycerol <=> Phosphatidylglycerophosphate. CDP-diacylglycerol + sn-Glycerol 3-phosphate <=> CMP + Phosphatidylglycerophosphate (R01801, EC 2.7.8.5). Catalysed by CDP-diacylglycerol---glycerol-3-phosphate 3-phosphatidyltransferase: pgsA (KV697_01995).
* Cardiolipin <=> Phosphatidylglycerol. 2 Phosphatidylglycerol <=> Cardiolipin + Glycerol (R07390, EC 2.7.8.-). Catalysed by cardiolipin synthase A/B: KV697_12845.
* D-Glucose 6-phosphate <=> D-Glucose. ATP + D-Glucose <=> ADP + D-Glucose 6-phosphate (R00299, EC 2.7.1.2). Catalysed by glucokinase: glk.
* D-Glucose 6-phosphate <=> D-Fructose 6-phosphate (R00771, EC 5.3.1.9). Catalysed by glucose-6-phosphate isomerase: pgi.
* D-Glucose 6-phosphate <=> 1D-myo-Inositol 3-phosphate (R07324, EC 5.5.1.4). Catalysed by myo-inositol-1-phosphate synthase: KV697_19520.
* Lactosylceramide <=> Glucosylceramide. Lactosylceramide + H2O <=> Glucosylceramide + D-Galactose (R03355, EC 3.2.1.23). Catalysed by beta-galactosidase: KV697_04345, KV697_08530, KV697_12340, KV697_18940.
* Lactosylceramide sulfate <=> Gangliotriaosylceramide-II3 sulfate. Gangliotriaosylceramide-II3 sulfate + H2O <=> Lactosylceramide sulfate + N-Acetyl-D-galactosamine (R12963, EC 3.2.1.52). Catalysed by hexosaminidase: KV697_06545.
* Glutathione <=> Cys-Gly. Glutathione + H2O <=> Cys-Gly + L-Glutamate (R00494, EC 3.4.19.13). Catalysed by gamma-glutamyltranspeptidase / glutathione hydrolase: ggt (KV697_08360).
* Cys-Gly <=> Glycine + L-Cysteine. Cys-Gly + H2O <=> L-Cysteine + Glycine (R00899, EC 3.4.11.1, 3.4.11.2). Catalysed by leucyl aminopeptidase: KV697_02665, KV697_03990; aminopeptidase N: pepN (KV697_11600), KV697_19575.

Name of this pathway: Metabolic pathways - Sphingomonas sanguinis
KEGG pathway ssag01100
